Glycerolipid metabolism in [Bacteroides] pectinophilus
Subsystem of 384638.0 (lanl/friendlyNets), a genome-scale metabolic model of [Bacteroides] pectinophilus. It holds 3 reactions and 4 genes.
The model file names no subsystems; reactions are grouped by the subsystem or pathway that their identifiers have in BiGG, VMH, KEGG or MetaCyc, so a group may be only a fragment of its pathway.

- NAD + Glycerol <-> Glycerone + NADH + H+ in the cytosol. glycerol:NAD+ 2-oxidoreductase (EC 1.1.1.6), encoded by UWN94886.1.
- ATP + Glycerol -> ADP + H+ + Glycerol-3-phosphate in the cytosol. ATP:glycerol 3-phosphotransferase (EC 2.7.1.30), encoded by UWN97173.1.
- NAD + Glycerol <-> NADH + H+ + D-Glyceraldehyde in the cytosol. Glycerol:NAD+ oxidoreductase (EC 1.1.1.-, 1.1.1.1, 1.1.1.21), encoded by UWN96058.1 or UWN95725.1.

Genes: UWN94886.1, UWN97173.1, UWN96058.1, UWN95725.1